Pseudomonas_E_iridis_S37_bc32_testmultiplegenomes (TheMEMOLab/SalmonMicrobialGenomeAtlas_SMGA): Nucleotide salvage pathway
Organism: an organism or community that the file does not name
4 reactions and 4 genes.

1. Adenine Phosphoribosyltransferase, EC 2.4.2.7, 2.4.2.8
   Adenine + 5-Phospho-alpha-D-ribose 1-diphosphate => AMP + Diphosphate  (cytosol)
   Genes: Pseudomonas_E_iridis_S37_bc32__testmultiplegenomes.RAST.CDS.3067

2. Guanine Phosphoribosyltransferase, EC 2.4.2.22, 2.4.2.7, 2.4.2.8
   Guanine + 5-Phospho-alpha-D-ribose 1-diphosphate => GMP + Diphosphate  (cytosol)
   Genes: Pseudomonas_E_iridis_S37_bc32__testmultiplegenomes.RAST.CDS.197

3. Hypoxanthine Phosphoribosyltransferase (Hypoxanthine), EC 2.4.2.8
   Hypoxanthine + 5-Phospho-alpha-D-ribose 1-diphosphate => IMP + Diphosphate  (cytosol)
   Genes: Pseudomonas_E_iridis_S37_bc32__testmultiplegenomes.RAST.CDS.197

4. uracil phosphoribosyltransferase, EC 2.4.2.9
   5-Phospho-alpha-D-ribose 1-diphosphate + uracil => Diphosphate + UMP  (cytosol)
   Genes: Pseudomonas_E_iridis_S37_bc32__testmultiplegenomes.RAST.CDS.5409 and Pseudomonas_E_iridis_S37_bc32__testmultiplegenomes.RAST.CDS.196